ijo1366_netrxn_irreversible2 (dmccloskey/SBaaS): Threonine and Lysine Metabolism
Organism: Escherichia coli str. K-12 substr. MG1655
17 reactions and 12 genes.

reaction | equation | compartment | EC | gene rule | PMID
Threonine aldolase | L-Threonine -> Glycine + Acetaldehyde | cytoplasm | - | glyA or ltaE | -
aminopropanol dehydrogenase reversible | Aminoacetone + H+ + Nicotinamide adenine dinucleotide - reduced -> Nicotinamide adenine dinucleotide + 1-Aminopropan-2-ol | cytoplasm | 1.1.1.75, 2.3.1.37 | gldA | -
APPLDHr_reverse | Nicotinamide adenine dinucleotide + 1-Aminopropan-2-ol -> Aminoacetone + H+ + Nicotinamide adenine dinucleotide - reduced | cytoplasm | - | gldA | -
aspartate-semialdehyde dehydrogenase | L-Aspartate 4-semialdehyde + Phosphate + Nicotinamide adenine dinucleotide phosphate -> H+ + Nicotinamide adenine dinucleotide phosphate - reduced + 4-Phospho-L-aspartate | cytoplasm | 1.2.1.11 | asd | -
ASAD_reverse | H+ + Nicotinamide adenine dinucleotide phosphate - reduced + 4-Phospho-L-aspartate -> L-Aspartate 4-semialdehyde + Phosphate + Nicotinamide adenine dinucleotide phosphate | cytoplasm | - | asd | -
HSDy_reverse | H+ + L-Aspartate 4-semialdehyde + Nicotinamide adenine dinucleotide phosphate - reduced -> L-Homoserine + Nicotinamide adenine dinucleotide phosphate | cytoplasm | - | metL or thrA | -
homoserine dehydrogenase (NADPH) | L-Homoserine + Nicotinamide adenine dinucleotide phosphate -> H+ + L-Aspartate 4-semialdehyde + Nicotinamide adenine dinucleotide phosphate - reduced | cytoplasm | 1.1.1.3 | metL or thrA | -
ASPK_reverse | ADP + 4-Phospho-L-aspartate -> L-Aspartate + ATP | cytoplasm | - | thrA or metL or lysC | -
aspartate kinase | L-Aspartate + ATP -> ADP + 4-Phospho-L-aspartate | cytoplasm | 2.7.2.4 | thrA or metL or lysC | -
L-allo-threonine dehydrogenase | Nicotinamide adenine dinucleotide phosphate + L-Allo-threonine -> H+ + L-2-Amino-3-oxobutanoate + Nicotinamide adenine dinucleotide phosphate - reduced | cytoplasm | 1.1.1.381 | ydfG | -
ATHRDHr_reverse | H+ + L-2-Amino-3-oxobutanoate + Nicotinamide adenine dinucleotide phosphate - reduced -> Nicotinamide adenine dinucleotide phosphate + L-Allo-threonine | cytoplasm | - | ydfG | -
diaminopimelate decarboxylase | H+ + meso-2,6-Diaminoheptanedioate -> CO2 + L-Lysine | cytoplasm | 4.1.1.20 | lysA | -
diaminopimelate epimerase | LL-2,6-Diaminoheptanedioate -> meso-2,6-Diaminoheptanedioate | cytoplasm | 5.1.1.7 | dapF | -
DAPE_reverse | meso-2,6-Diaminoheptanedioate -> LL-2,6-Diaminoheptanedioate | cytoplasm | - | dapF | -
succinyl-diaminopimelate desuccinylase | H2O + N-Succinyl-LL-2,6-diaminoheptanedioate -> LL-2,6-Diaminoheptanedioate + Succinate | cytoplasm | 3.5.1.18 | dapE | -
succinyldiaminopimelate transaminase | 2-Oxoglutarate + N-Succinyl-LL-2,6-diaminoheptanedioate -> L-Glutamate + N-Succinyl-2-L-amino-6-oxoheptanedioate | cytoplasm | 2.6.1.17 | argD | -
SDPTA_reverse | L-Glutamate + N-Succinyl-2-L-amino-6-oxoheptanedioate -> 2-Oxoglutarate + N-Succinyl-LL-2,6-diaminoheptanedioate | cytoplasm | - | argD | -

Genes: gldA, asd, thrA, metL, lysC, ydfG, lysA, dapF, dapE, argD, glyA, ltaE